One subsystem of AGORA2 Escherichia coli AA86, a genome-scale metabolic model of Escherichia coli AA86, version 2.01: 29 reactions and 33 genes.

- chorismate + L-glutamine -> 4-amino-4-deoxychorismate + L-glutamate in the cytosol. 4-amino-4-deoxychorismate synthase (EC 2.6.1.85), encoded by 1004153.3.1968_22.peg or 1004153.3.3586_21.peg.
- 4-amino-4-deoxychorismate -> 4-Aminobenzoate + H+ + Pyruvate in the cytosol. 4-aminobenzoate synthase (EC 4.1.3.38), encoded by 1004153.3.1224.peg.
- 2-Amino-4-hydroxy-6-hydroxymethyl-7,8-dihydropteridine + 4-Aminobenzoate -> Dihydropteroate + H2O in the cytosol. dihydropteroate synthase (EC 2.5.1.15), encoded by (ECAA86_RS06370 or WP_000764749.1) or WP_000445242.1.
- ATP + Dihydropteroate + L-glutamate -> ADP + 7,8-Dihydrofolate + H+ + phosphate in the cytosol. dihydrofolate synthase (EC 6.3.2.12), encoded by 1004153.3.2508_11_19.peg.
- 7,8-Dihydrofolate + NADP+ <-> Folate + NADPH in the cytosol. dihydrofolate reductase (EC 1.5.1.3), encoded by ECAA86_RS13805 or (WP_000624375.1 or ECAA86_RS20820).
- 7,8-Dihydrofolate + H+ + NADPH <-> NADP+ + 5,6,7,8-Tetrahydrofolate in the cytosol. Dihydrofolate Reductase (EC 1.5.1.3), encoded by 1004153.3.172_12.peg.
- 5-formyltetrahydrofolate(2-) + L-glutamate <-> H+ + N-Formyl-L-glutamate + 5,6,7,8-Tetrahydrofolate in the cytosol. 5-Formyltetrahydrofolate:L-glutamate N-formiminotransferase, encoded by WP_000004422.1 or ECAA86_RS05885.
- ATP + L-glutamate + 5,6,7,8-Tetrahydrofolate -> ADP + H+ + phosphate + Tetrahydrofolyl-[Glu](2) in the cytosol. TetrahydrofolateL-glutamate gamma-ligase (ADP-forming) (EC 6.3.2.17), encoded by 1004153.3.2508_11_19.peg.
- 5-Formiminotetrahydrofolate + L-glutamate <-> N-Formimidoyl-L-glutamate + H+ + 5,6,7,8-Tetrahydrofolate in the cytosol. Glutamate formiminotransferase (EC 2.1.2.5) @ Glutamate formyltransferase, encoded by ECAA86_RS05885 or WP_000004422.1.
- Glycine + NAD+ + 5,6,7,8-Tetrahydrofolate -> CO2 + 5,10-Methylenetetrahydrofolate + NADH + Ammonium in the cytosol. Glycine Cleavage System (EC 2.1.2.10), encoded by WP_001266906.1 or (ECAA86_RS09735 or WP_001028626.1).
- 5-Methyltetrahydrofolate + NADP+ <-> 2 H+ + 5,10-Methylenetetrahydrofolate + NADPH in the cytosol. methylenetetrahydrofolate reductase NADPH2 (EC 1.5.1.20), encoded by ECAA86_RS02420 or WP_000007515.1.
- 5,10-Methylenetetrahydrofolate + NADP+ <-> 5,10-Methenyltetrahydrofolate + NADPH in the cytosol. Methylenetetrahydrofolate Dehydrogenase (NADP) (EC 1.5.1.5), encoded by ECAA86_RS18795 and ECAA86_RS18795.
- 5-formyltetrahydrofolate(2-) + H+ <-> H2O + 5,10-Methenyltetrahydrofolate in the cytosol. aminomethyltransferase, encoded by ECAA86_RS09735 or WP_001028626.1.
- H2O + 5,10-Methenyltetrahydrofolate <-> 10-Formyltetrahydrofolate + H+ in the cytosol. Methenyltetrahydrofolate Cyclohydrolase (EC 3.5.4.9), encoded by ECAA86_RS18795 and ECAA86_RS18795.
- 10-Formyltetrahydrofolate + ATP + 4 L-glutamate -> 10-formyltetrahydrofolate-[Glu](5) + ADP + 3 H2O + H+ + phosphate in the cytosol. Folylpolyglutamate Synthetase (10Fthf) (EC 6.3.2.17), encoded by ECAA86_RS10375 and ECAA86_RS10375.
- 10-Formyltetrahydrofolate + H2O -> Formate + H+ + 5,6,7,8-Tetrahydrofolate in the cytosol. formyltetrahydrofolate deformylase (EC 3.5.1.10), encoded by ECAA86_RS15190 or WP_000555849.1.
- N2-Formyl-N1-(5-phospho-D-ribosyl)glycinamide + 2 H+ + 5,6,7,8-Tetrahydrofolate <-> N1-(5-Phospho-D-ribosyl)glycinamide + H2O + 5,10-Methenyltetrahydrofolate in the cytosol. rxn03005, encoded by WP_001028626.1 or ECAA86_RS09735.
- 2-Amino-4-hydroxy-6-hydroxymethyl-7,8-dihydropteridine diphosphate + 4-Aminobenzoate -> Dihydropteroate + Diphosphate in the cytosol. dihydropteroate synthase (EC 2.5.1.15), encoded by 1004153.3.3406.peg.
- 7,8-dihydroneopterin 3-triphosphate(4-) + 3 H2O -> Dihydroneopterin + 2 H+ + 3 phosphate in the cytosol. alkaline phosphatase (Dihydroneopterin) (EC 3.1.3.1), encoded by WP_001295821.1 or ECAA86_RS19475.
- Dihydroneopterin -> 2-Amino-4-hydroxy-6-hydroxymethyl-7,8-dihydropteridine + glycolaldehyde in the cytosol. dihydroneopterin aldolase (EC 4.1.2.25), encoded by 1004153.3.3294_7.peg.
- 2-Amino-4-hydroxy-6-hydroxymethyl-7,8-dihydropteridine + ATP -> 2-Amino-4-hydroxy-6-hydroxymethyl-7,8-dihydropteridine diphosphate + AMP + H+ in the cytosol. 2-amino-4-hydroxy-6-hydroxymethyldihydropteridine diphosphokinase (EC 2.7.6.3), encoded by 1004153.3.273.peg.
- meso-2,6-Diaminoheptanedioate + H2O + NADP+ <-> H+ + L-2-Amino-6-oxopimelate + NADPH + Ammonium in the cytosol. Meso-diaminopimelate D-dehydrogenase (EC 1.4.1.16), encoded by 1004153.3.3044.peg.
- 7,8-dihydroneopterin 3-triphosphate(4-) + H2O -> Dihydroneopterin monophosphate + H+ + Diphosphate in the cytosol. Dihydroneopterin triphosphate pyrophosphatase (EC 3.6.1.-), no gene assigned.
- Dihydroneopterin monophosphate + H2O -> Dihydroneopterin + phosphate in the cytosol. Dihydroneopterin monophosphate dephosphorylase (EC 3.6.1.-), no gene assigned.
- 5-formyltetrahydrofolate(2-) + ATP -> ADP + 5,10-Methenyltetrahydrofolate + phosphate in the cytosol. 5-Formethyltetrahydrofolate Cyclo-Ligase (EC 6.3.3.2), encoded by WP_000192747.1 or ECAA86_RS07770.
- GTP + H2O -> Formamidopyrimidine nucleoside triphosphate in the cytosol. GTP 7, 8-8, 9-Dihydrolase (EC 3.5.4.16), encoded by ECAA86_RS11110 or (WP_001065674.1 or ECAA86_RS03780).
- Formamidopyrimidine nucleoside triphosphate + H2O -> 2,5-Diaminopyrimidine nucleoside triphosphate + Formate + H+ in the cytosol. Formamidopyrimidine Nucleoside Triphosphate 7, 8-8, 9-Dihydrolase (EC 3.5.4.16), encoded by ECAA86_RS11110 or (WP_001065674.1 or ECAA86_RS03780).
- 2,5-Diaminopyrimidine nucleoside triphosphate -> 2,5-Diamino-6-(5-triphosphoryl-3,4-trihydroxy-2-oxopentyl)- amino-4-oxopyrimidine in the cytosol. GTP 7, 8-8, 9-Dihydrolase (EC 3.5.4.16), encoded by ECAA86_RS11110 or (WP_001065674.1 or ECAA86_RS03780).
- 7,8-dihydroneopterin 3-triphosphate(4-) + H2O -> 2,5-Diamino-6-(5-triphosphoryl-3,4-trihydroxy-2-oxopentyl)- amino-4-oxopyrimidine in the cytosol. 2-Amino-4-Hydroxy-6- (Erythro-1, 2, 3-Trihydroxypropyl) Dihydropteridine Triphosphate 7, 8-8, 9-Dihydrolase (EC 3.5.4.16), encoded by ECAA86_RS11110 or (WP_001065674.1 or ECAA86_RS03780).

Genes: WP_000004422.1, ECAA86_RS05885, 1004153.3.1224.peg, 1004153.3.1968_22.peg, 1004153.3.3586_21.peg, WP_001295821.1, ECAA86_RS19475, 1004153.3.3044.peg, ECAA86_RS13805, WP_000624375.1, ECAA86_RS20820, 1004153.3.172_12.peg, 1004153.3.2508_11_19.peg, 1004153.3.3294_7.peg, ECAA86_RS06370, WP_000764749.1, WP_000445242.1, 1004153.3.3406.peg, ECAA86_RS09735, WP_001028626.1, ECAA86_RS10375, WP_000192747.1, ECAA86_RS07770, ECAA86_RS15190, WP_000555849.1, WP_001266906.1, 1004153.3.273.peg, ECAA86_RS02420, WP_000007515.1, ECAA86_RS18795, ECAA86_RS11110, WP_001065674.1, ECAA86_RS03780

Subsystem: Folate metabolism